wProt1_new (hongzhonglu/digital_cell_course): Transport (part 8 of 30)
Organism: Saccharomyces cerevisiae S288C
4660 reactions and 561 genes.
The model file names no subsystems; reactions are grouped by the subsystem or pathway that their identifiers have in BiGG, VMH, KEGG or MetaCyc, so a group may be only a fragment of its pathway.

1164. triglyceride (1-18:1, 2-16:1, 3-18:0) [endoplasmic reticulum membrane] SLIME rxn (r_4028)
   triglyceride (1-18:1, 2-16:1, 3-18:0) [erm] -> 0.859411 triglyceride backbone [erm] + 0.254413 C16:1 chain [cytosol] + 0.284483 C18:0 chain [cytosol] + 0.282467 C18:1 chain [cytosol]

1165. TAG (1-18:1, 2-16:1, 3-18:0) transport, ER membrane-lipid particle (r_3699)
   triglyceride (1-18:1, 2-16:1, 3-18:0) [erm] -> triglyceride (1-18:1, 2-16:1, 3-18:0) [lp]

1166. diacylglycerol acyltransferase (1-18:1, 2-16:1, 3-18:1), lipid particle (No1) (r_2430No1)
   oleoyl-CoA [lp] + diglyceride (1-18:1, 2-16:1) [lp] + 0.000301932 prot_Q08650 [cytosol] -> coenzyme A [lp] + triglyceride (1-18:1, 2-16:1, 3-18:1) [lp]
   Genes: DGA1

1167. DAG lipase (1-18:1, 2-16:1), lipid particle (No1) (r_3299No1)
   diglyceride (1-18:1, 2-16:1) [lp] + H2O [lp] + 2.25836e-05 prot_P40308 [cytosol] -> H+ [lp] + palmitoleate [lp] + 1-monoglyceride (18:1) [lp]
   Genes: TGL3

1168. hexadecenoate (n-C16:1) transport, cytoplasm-lipid particle (reversible) (r_3572_REV)
   palmitoleate [lp] -> palmitoleate [cytosol]

1169. fatty acid transport (r_1775)
   palmitoleate [cytosol] -> palmitoleate [compartment p]

1170. fatty acid transport (reversible) (r_1775_REV)
   palmitoleate [compartment p] -> palmitoleate [cytosol]

1171. palmitoleate transport, cytoplasm-ER membrane (r_3511)
   palmitoleate [cytosol] -> palmitoleate [erm]

1172. palmitoleate transport, cytoplasm-ER membrane (reversible) (r_3511_REV)
   palmitoleate [erm] -> palmitoleate [cytosol]

1173. hexadecenoate (n-C16:1) transport, cytoplasm-lipid particle (r_3572)
   palmitoleate [cytosol] -> palmitoleate [lp]

1174. hexadecenoate (n-C16:1) transport (reversible) (r_1836_REV)
   palmitoleate [cytosol] -> palmitoleate [extracellular space]

1175. hexadecenoate (n-C16:1) transport (r_1836)
   palmitoleate [extracellular space] -> palmitoleate [cytosol]

1176. palmitoleate transport, cell envelope-cytoplasm (reversible) (r_3609_REV)
   palmitoleate [cytosol] -> palmitoleate [ce]

1177. palmitoleate transport, cell envelope-cytoplasm (r_3609)
   palmitoleate [ce] -> palmitoleate [cytosol]

1178. fatty-acid--CoA ligase (hexadecenoate), peroxisome (No1) (r_2206No1)
   ATP [compartment p] + coenzyme A [compartment p] + palmitoleate [compartment p] + 0.00957854 prot_P39518 [cytosol] -> AMP [compartment p] + diphosphate [compartment p] + palmitoleoyl-CoA(4-) [compartment p]
   Genes: FAA2

1179. peroxisomal acyl-CoA thioesterase (16:1) (No1) (r_2234No1)
   H2O [compartment p] + palmitoleoyl-CoA(4-) [compartment p] + 3.12145e-06 prot_P41903 [cytosol] -> coenzyme A [compartment p] + H+ [compartment p] + palmitoleate [compartment p]
   Genes: TES1

1180. acyl-CoA oxidase (palmitoleoyl-CoA) (No1) (r_2242No1)
   oxygen [compartment p] + palmitoleoyl-CoA(4-) [compartment p] + 3.23373e-05 prot_P13711 [cytosol] -> hydrogen peroxide [compartment p] + trans-2,cis-9-hexadecadienoyl-CoA [compartment p]
   Genes: POX1

1181. 2-enoyl-CoA hydratase (3-hydroxy-cis-hexadec-9-enoyl-CoA) (No1) (r_2260No1)
   H2O [compartment p] + trans-2,cis-9-hexadecadienoyl-CoA [compartment p] + 7.15922e-07 prot_Q02207 [cytosol] -> (R)-3-hydroxy-cis-hexadec-9-enoyl-CoA [compartment p]
   Genes: FOX2

1182. 3-hydroxyacyl-CoA dehydrogenase (3-oxo-cis-hexadec-9-enoyl-CoA) (No1) (r_2277No1)
   NAD [compartment p] + (R)-3-hydroxy-cis-hexadec-9-enoyl-CoA [compartment p] + 7.15922e-07 prot_Q02207 [cytosol] -> H+ [compartment p] + NADH [compartment p] + 3-oxo-cis-hexadec-9-enoyl-CoA [compartment p]
   Genes: FOX2

1183. acetyl-CoA C-acyltransferase (cis-tetradec-7-enoyl-CoA) (No1) (r_2289No1)
   coenzyme A [compartment p] + 3-oxo-cis-hexadec-9-enoyl-CoA [compartment p] + 1.87688e-05 prot_P27796 [cytosol] -> acetyl-CoA [compartment p] + cis-tetradec-7-enoyl-CoA [compartment p]
   Genes: POT1

1184. acyl-CoA oxidase (cis-tetradec-7-enoyl-CoA) (No1) (r_2243No1)
   oxygen [compartment p] + cis-tetradec-7-enoyl-CoA [compartment p] + 3.23373e-05 prot_P13711 [cytosol] -> hydrogen peroxide [compartment p] + trans-2,cis-7-tetradecadienoyl-CoA [compartment p]
   Genes: POX1

1185. 2-enoyl-CoA hydratase (3-hydroxy-cis-tetradec-7-enoyl-CoA) (No1) (r_2261No1)
   H2O [compartment p] + trans-2,cis-7-tetradecadienoyl-CoA [compartment p] + 7.15922e-07 prot_Q02207 [cytosol] -> (R)-3-hydroxy-cis-tetradec-7-enoyl-CoA [compartment p]
   Genes: FOX2

1186. 3-hydroxyacyl-CoA dehydrogenase (3-oxo-cis-tetradec-7-enoyl-CoA) (No1) (r_2278No1)
   NAD [compartment p] + (R)-3-hydroxy-cis-tetradec-7-enoyl-CoA [compartment p] + 7.15922e-07 prot_Q02207 [cytosol] -> H+ [compartment p] + NADH [compartment p] + 3-oxo-cis-tetradec-7-enoyl-CoA [compartment p]
   Genes: FOX2

1187. acetyl-CoA C-acyltransferase (cis-dodec-5-enoyl-CoA) (No1) (r_2290No1)
   coenzyme A [compartment p] + 3-oxo-cis-tetradec-7-enoyl-CoA [compartment p] + 1.87688e-05 prot_P27796 [cytosol] -> acetyl-CoA [compartment p] + cis-dodec-5-enoyl-CoA [compartment p]
   Genes: POT1

1188. acyl-CoA oxidase (cis-dodec-5-enoyl-CoA) (No1) (r_2244No1)
   oxygen [compartment p] + cis-dodec-5-enoyl-CoA [compartment p] + 3.23373e-05 prot_P13711 [cytosol] -> hydrogen peroxide [compartment p] + trans-2,cis-5-dodecadienoyl-CoA [compartment p]
   Genes: POX1

1189. 2-enoyl-CoA hydratase (3-hydroxy-cis-dodec-5-enoyl-CoA) (No1) (r_2262No1)
   H2O [compartment p] + trans-2,cis-5-dodecadienoyl-CoA [compartment p] + 7.15922e-07 prot_Q02207 [cytosol] -> (R)-3-hydroxy-cis-dodec-5-enoyl-CoA [compartment p]
   Genes: FOX2

1190. 3-hydroxyacyl-CoA dehydrogenase (3-oxo-cis-dodec-5-enoyl-CoA) (No1) (r_2279No1)
   NAD [compartment p] + (R)-3-hydroxy-cis-dodec-5-enoyl-CoA [compartment p] + 7.15922e-07 prot_Q02207 [cytosol] -> H+ [compartment p] + NADH [compartment p] + 3-oxo-cis-dodec-5-enoyl-CoA [compartment p]
   Genes: FOX2

1191. acetyl-CoA C-acyltransferase (cis-dec-3-enoyl-CoA) (No1) (r_2291No1)
   coenzyme A [compartment p] + 3-oxo-cis-dodec-5-enoyl-CoA [compartment p] + 1.87688e-05 prot_P27796 [cytosol] -> acetyl-CoA [compartment p] + cis-dec-3-enoyl-CoA [compartment p]
   Genes: POT1

1192. delta3,delta2-enoyl-CoA isomerase (cis-dec-3-enoyl-CoA) (No1) (r_2295No1)
   cis-dec-3-enoyl-CoA [compartment p] + 4.2735e-05 prot_Q05871 [cytosol] -> trans-dec-2-enoyl-CoA [compartment p]
   Genes: ECI1

1193. delta3,delta2-enoyl-CoA isomerase (trans-2,cis-5-dodecadienoyl-CoA) (No1) (r_2296No1)
   trans-2,cis-5-dodecadienoyl-CoA [compartment p] + 4.2735e-05 prot_Q05871 [cytosol] -> trans-3,cis-5-dodecadienoyl-CoA [compartment p]
   Genes: ECI1

1194. delta(3,5)-delta(2,4)-dienoyl-CoA isomerase (trans-3,cis-5-dodecadienoyl-CoA) (No1) (r_2301No1)
   trans-3,cis-5-dodecadienoyl-CoA [compartment p] + 4.2735e-05 prot_Q08558 [cytosol] -> trans-2,trans-4-dodecadienoyl-CoA [compartment p]
   Genes: DCI1

1195. 2,4-dienoyl-CoA reductase (trans-2,trans-4-dodecadienoyl-CoA) (No1) (r_2303No1)
   H+ [compartment p] + NADPH [compartment p] + trans-2,trans-4-dodecadienoyl-CoA [compartment p] + 2.92398e-05 prot_P32573 [cytosol] -> NADP(+) [compartment p] + trans-dodec-3-enoyl-CoA [compartment p]
   Genes: SPS19

1196. delta3,delta2-enoyl-CoA isomerase (trans-dodec-3-enoyl-CoA) (No1) (r_2297No1)
   trans-dodec-3-enoyl-CoA [compartment p] + 4.2735e-05 prot_Q05871 [cytosol] -> trans-dodec-2-enoyl-CoA [compartment p]
   Genes: ECI1

1197. fatty-acid--CoA ligase (hexadecenoate), peroxisome (reversible) (No1) (r_2206_REVNo1)
   AMP [compartment p] + diphosphate [compartment p] + palmitoleoyl-CoA(4-) [compartment p] + 0.000792707 prot_P39518 [cytosol] -> ATP [compartment p] + coenzyme A [compartment p] + palmitoleate [compartment p]
   Genes: FAA2

1198. MAG lipase (1-18:1), lipid particle (No1) (r_3311No1)
   H2O [lp] + 1-monoglyceride (18:1) [lp] + 0.000245821 prot_P28321 [cytosol] -> H+ [lp] + oleate [lp] + glycerol [lp]
   Genes: YJU3

1199. glycerol transport, lipid particle-cytoplasm (r_3597)
   glycerol [lp] -> glycerol [cytosol]

1200. glycerol transport via channel (r_1172)
   glycerol [cytosol] -> glycerol [extracellular space]
   Genes: AQY3 or FPS1

1201. glycerol transport (r_1171)
   glycerol [extracellular space] + H+ [extracellular space] -> glycerol [cytosol] + H+ [cytosol]
   Genes: STL1 or GUP1 or GUP2

1202. glycerol transport, lipid particle-cytoplasm (reversible) (r_3597_REV)
   glycerol [cytosol] -> glycerol [lp]

1203. 1-phosphatidyl-1D-myo-inositol 4,5-bisphosphate (1-18:1, 2-16:1) transport, cell envelope-ER membrane (r_3922)
   1-phosphatidyl-1D-myo-inositol 4,5-bisphosphate (1-18:1, 2-16:1) [ce] -> 1-phosphatidyl-1D-myo-inositol 4,5-bisphosphate (1-18:1, 2-16:1) [erm]

1204. 1-phosphatidyl-1D-myo-inositol 4,5-bisphosphate (1-18:1, 2-16:1) transport, cell envelope-ER membrane (reversible) (r_3922_REV)
   1-phosphatidyl-1D-myo-inositol 4,5-bisphosphate (1-18:1, 2-16:1) [erm] -> 1-phosphatidyl-1D-myo-inositol 4,5-bisphosphate (1-18:1, 2-16:1) [ce]

1205. PI 4,5-P2 phosphatase (1-18:1, 2-16:1), ER membrane (No1) (r_3211No1)
   H2O [erm] + 1-phosphatidyl-1D-myo-inositol 4,5-bisphosphate (1-18:1, 2-16:1) [erm] + 2.52525e-05 prot_Q08227 [cytosol] -> phosphate [erm] + 1-phosphatidyl-1D-myo-inositol 4-phosphate (1-18:1, 2-16:1) [erm]
   Genes: INP54

1206. 1-phosphatidyl-1D-myo-inositol 4-phosphate (1-18:1, 2-16:1) transport, cell envelope-ER membrane (reversible) (r_3914_REV)
   1-phosphatidyl-1D-myo-inositol 4-phosphate (1-18:1, 2-16:1) [erm] -> 1-phosphatidyl-1D-myo-inositol 4-phosphate (1-18:1, 2-16:1) [ce]

1207. 1-phosphatidyl-1D-myo-inositol 4-phosphate (1-18:1, 2-16:1) transport, cell envelope-cytoplasm (r_3627)
   1-phosphatidyl-1D-myo-inositol 4-phosphate (1-18:1, 2-16:1) [ce] -> 1-phosphatidyl-1D-myo-inositol 4-phosphate (1-18:1, 2-16:1) [cytosol]

1208. 1-phosphatidyl-1D-myo-inositol 4-phosphate (1-18:1, 2-16:1) transport, cell envelope-cytoplasm (reversible) (r_3627_REV)
   1-phosphatidyl-1D-myo-inositol 4-phosphate (1-18:1, 2-16:1) [cytosol] -> 1-phosphatidyl-1D-myo-inositol 4-phosphate (1-18:1, 2-16:1) [ce]

1209. 1-phosphatidyl-1D-myo-inositol 4-phosphate (1-18:1, 2-16:1) transport, cell envelope-ER membrane (r_3914)
   1-phosphatidyl-1D-myo-inositol 4-phosphate (1-18:1, 2-16:1) [ce] -> 1-phosphatidyl-1D-myo-inositol 4-phosphate (1-18:1, 2-16:1) [erm]

1210. PI 4-P phosphatase (1-18:1, 2-16:1), ER membrane (No1) (r_3163No1)
   H2O [erm] + 1-phosphatidyl-1D-myo-inositol 4-phosphate (1-18:1, 2-16:1) [erm] + 3.33467e-07 prot_P32368 [cytosol] -> phosphate [erm] + 1-phosphatidyl-1D-myo-inositol (1-18:1, 2-16:1) [erm]
   Genes: SAC1

1211. PI 4-P 5-kinase (1-18:1, 2-16:1), cell envelope (No1) (r_2871No1)
   ATP [ce] + 1-phosphatidyl-1D-myo-inositol 4-phosphate (1-18:1, 2-16:1) [ce] + 0.000155253 prot_P38994 [cytosol] -> H+ [ce] + ADP [ce] + 1-phosphatidyl-1D-myo-inositol 4,5-bisphosphate (1-18:1, 2-16:1) [ce]
   Genes: MSS4

1212. PI phospholipase B (1-18:1, 2-16:1), cell envelope (No1) (r_3073No1)
   1-phosphatidyl-1D-myo-inositol (1-18:1, 2-16:1) [ce] + H2O [ce] + 2.61684e-07 prot_Q08108 [cytosol] -> H+ [ce] + palmitoleate [ce] + 1-acylglycerophosphoinositol (18:1) [ce]
   Genes: PLB3

1213. LPI phospholipase B (18:1), cell envelope (No1) (r_3081No1)
   H2O [ce] + 1-acylglycerophosphoinositol (18:1) [ce] + 2.61684e-07 prot_Q08108 [cytosol] -> H+ [ce] + oleate [ce] + 1-(sn-glycero-3-phospho)-1D-myo-inositol [ce]
   Genes: PLB3

1214. 1-(sn-glycero-3-phospho)-1D-myo-inositol transport, cell envelope-cytoplasm (r_3607)
   1-(sn-glycero-3-phospho)-1D-myo-inositol [ce] -> 1-(sn-glycero-3-phospho)-1D-myo-inositol [cytosol]

1215. glycero-3-phospho-1-inositol transport (reversible) (r_1169_REV)
   1-(sn-glycero-3-phospho)-1D-myo-inositol [cytosol] -> 1-(sn-glycero-3-phospho)-1D-myo-inositol [extracellular space]
   Genes: GIT1

1216. glycero-3-phospho-1-inositol transport (r_1169)
   1-(sn-glycero-3-phospho)-1D-myo-inositol [extracellular space] -> 1-(sn-glycero-3-phospho)-1D-myo-inositol [cytosol]
   Genes: GIT1

1217. 1-(sn-glycero-3-phospho)-1D-myo-inositol transport, cell envelope-cytoplasm (reversible) (r_3607_REV)
   1-(sn-glycero-3-phospho)-1D-myo-inositol [cytosol] -> 1-(sn-glycero-3-phospho)-1D-myo-inositol [ce]

1218. phosphatidylinositol 4-kinase (1-18:1, 2-16:1), vacuolar membrane (No1) (r_2831No1)
   ATP [vm] + 1-phosphatidyl-1D-myo-inositol (1-18:1, 2-16:1) [vm] + 0.000100281 prot_P42951 [cytosol] -> H+ [vm] + ADP [vm] + 1-phosphatidyl-1D-myo-inositol 4-phosphate (1-18:1, 2-16:1) [vm]
   Genes: LSB6

1219. phosphatidylinositol 3-kinase (1-18:1, 2-16:1), vacuolar membrane (No1) (r_2855No1)
   ATP [vm] + 1-phosphatidyl-1D-myo-inositol (1-18:1, 2-16:1) [vm] + 1.73611 prot_P22219 [cytosol] + 1.73611 prot_P22543 [cytosol] -> H+ [vm] + ADP [vm] + 1-phosphatidyl-1D-myo-inositol 3-phosphate (1-18:1, 2-16:1) [vm]
   Genes: VPS15 and VPS34

1220. 1-phosphatidyl-1D-myo-inositol 3-phosphate (1-18:1, 2-16:1) transport, vacuolar membrane-ER membrane (r_3864)
   1-phosphatidyl-1D-myo-inositol 3-phosphate (1-18:1, 2-16:1) [vm] -> 1-phosphatidyl-1D-myo-inositol 3-phosphate (1-18:1, 2-16:1) [erm]

1221. 1-phosphatidyl-1D-myo-inositol 3-phosphate (1-18:1, 2-16:1) transport, vacuolar membrane-ER membrane (reversible) (r_3864_REV)
   1-phosphatidyl-1D-myo-inositol 3-phosphate (1-18:1, 2-16:1) [erm] -> 1-phosphatidyl-1D-myo-inositol 3-phosphate (1-18:1, 2-16:1) [vm]

1222. 1-phosphatidyl-1D-myo-inositol 3-phosphate (1-18:1, 2-16:1) transport, vacuolar membrane-Golgi membrane (r_3944)
   1-phosphatidyl-1D-myo-inositol 3-phosphate (1-18:1, 2-16:1) [vm] -> 1-phosphatidyl-1D-myo-inositol 3-phosphate (1-18:1, 2-16:1) [gm]

1223. 1-phosphatidyl-1D-myo-inositol 3-phosphate (1-18:1, 2-16:1) transport, vacuolar membrane-Golgi membrane (reversible) (r_3944_REV)
   1-phosphatidyl-1D-myo-inositol 3-phosphate (1-18:1, 2-16:1) [gm] -> 1-phosphatidyl-1D-myo-inositol 3-phosphate (1-18:1, 2-16:1) [vm]

1224. PI 3-P 5-kinase (1-18:1, 2-16:1), vacuolar membrane (No1) (r_2879No1)
   ATP [vm] + 1-phosphatidyl-1D-myo-inositol 3-phosphate (1-18:1, 2-16:1) [vm] + 4.9781e-06 prot_P34756 [cytosol] -> H+ [vm] + ADP [vm] + 1-phosphatidyl-1D-myo-inositol 3,5-bisphosphate (1-18:1, 2-16:1) [vm]
   Genes: FAB1

1225. 1-phosphatidyl-1D-myo-inositol 3,5-bisphosphate (1-18:1, 2-16:1) transport, vacuolar membrane-cytoplasm (r_3657)
   1-phosphatidyl-1D-myo-inositol 3,5-bisphosphate (1-18:1, 2-16:1) [vm] -> 1-phosphatidyl-1D-myo-inositol 3,5-bisphosphate (1-18:1, 2-16:1) [cytosol]

1226. 1-phosphatidyl-1D-myo-inositol 3,5-bisphosphate (1-18:1, 2-16:1) transport, vacuolar membrane-cytoplasm (reversible) (r_3657_REV)
   1-phosphatidyl-1D-myo-inositol 3,5-bisphosphate (1-18:1, 2-16:1) [cytosol] -> 1-phosphatidyl-1D-myo-inositol 3,5-bisphosphate (1-18:1, 2-16:1) [vm]

1227. 1-phosphatidyl-1D-myo-inositol 3,5-bisphosphate (1-18:1, 2-16:1) transport, vacuolar membrane-cell envelope (r_3952)
   1-phosphatidyl-1D-myo-inositol 3,5-bisphosphate (1-18:1, 2-16:1) [vm] -> 1-phosphatidyl-1D-myo-inositol 3,5-bisphosphate (1-18:1, 2-16:1) [ce]

1228. 1-phosphatidyl-1D-myo-inositol 3,5-bisphosphate (1-18:1, 2-16:1) transport, vacuolar membrane-cell envelope (reversible) (r_3952_REV)
   1-phosphatidyl-1D-myo-inositol 3,5-bisphosphate (1-18:1, 2-16:1) [ce] -> 1-phosphatidyl-1D-myo-inositol 3,5-bisphosphate (1-18:1, 2-16:1) [vm]

1229. PI 3,5-P2 phosphatase (1-18:1, 2-16:1), vacuolar membrane (No1) (r_3219No1)
   H2O [vm] + 1-phosphatidyl-1D-myo-inositol 3,5-bisphosphate (1-18:1, 2-16:1) [vm] + 3.33467e-07 prot_Q06708 [cytosol] + 3.33467e-07 prot_P42837 [cytosol] -> phosphate [vm] + 1-phosphatidyl-1D-myo-inositol 3-phosphate (1-18:1, 2-16:1) [vm]
   Genes: VAC14 and FIG4

1230. PI 3-P phosphatase (1-18:1, 2-16:1), Golgi membrane (No1) (r_3139No1)
   H2O [gm] + 1-phosphatidyl-1D-myo-inositol 3-phosphate (1-18:1, 2-16:1) [gm] + 3.33467e-07 prot_P32368 [cytosol] -> phosphate [gm] + 1-phosphatidyl-1D-myo-inositol (1-18:1, 2-16:1) [gm]
   Genes: SAC1

1231. phosphatidylinositol 4-kinase (1-18:1, 2-16:1), Golgi membrane (No1) (r_2839No1)
   ATP [gm] + 1-phosphatidyl-1D-myo-inositol (1-18:1, 2-16:1) [gm] + 0.000100281 prot_Q06389 [cytosol] + 0.000100281 prot_P39104 [cytosol] -> H+ [gm] + ADP [gm] + 1-phosphatidyl-1D-myo-inositol 4-phosphate (1-18:1, 2-16:1) [gm]
   Genes: FRQ1 and PIK1

1232. PI 4-P phosphatase (1-18:1, 2-16:1), Golgi membrane (No1) (r_3171No1)
   H2O [gm] + 1-phosphatidyl-1D-myo-inositol 4-phosphate (1-18:1, 2-16:1) [gm] + 3.33467e-07 prot_P32368 [cytosol] -> phosphate [gm] + 1-phosphatidyl-1D-myo-inositol (1-18:1, 2-16:1) [gm]
   Genes: SAC1

1233. inositolphosphotransferase (PI (1-18:1, 2-16:1) MIPC-A (C24)) (No1) (r_3351No1)
   mannosylinositol phosphorylceramide A (C24) [Golgi apparatus] + 1-phosphatidyl-1D-myo-inositol (1-18:1, 2-16:1) [gm] + 2.81436e-07 prot_P38954 [cytosol] -> inositol phosphomannosylinositol phosphoceramide A (C24) [Golgi apparatus] + diglyceride (1-18:1, 2-16:1) [gm]
   Genes: IPT1

1234. inositol phosphomannosylinositol phosphoceramide A (C24) [Golgi] SLIME rxn (r_1479)
   inositol phosphomannosylinositol phosphoceramide A (C24) [Golgi apparatus] -> 1.29853 inositol phosphomannosylinositol phosphoceramide backbone [Golgi apparatus] + 0.284483 C18:0 chain [cytosol] + 0.368644 C24:0 chain [cytosol]

1235. inositol phosphomannosylinositol phosphoceramide transport (r_4052)
   inositol phosphomannosylinositol phosphoceramide backbone [Golgi apparatus] -> inositol phosphomannosylinositol phosphoceramide backbone [cytosol]

1236. M(IP)2C transport (r_1920)
   inositol phosphomannosylinositol phosphoceramide A (C24) [Golgi apparatus] -> inositol phosphomannosylinositol phosphoceramide A (C24) [er]

1237. M(IP)2C transport (reversible) (r_1920_REV)
   inositol phosphomannosylinositol phosphoceramide A (C24) [er] -> inositol phosphomannosylinositol phosphoceramide A (C24) [Golgi apparatus]

1238. IPS phospholipase C (No1) (r_0606No1)
   H2O [er] + inositol phosphomannosylinositol phosphoceramide A (C24) [er] + 1.32275e-05 prot_P40015 [cytosol] -> ceramide-1 (C24) [er] + mannose-(1D-myo-inositol 1-phosphate)2 [er]
   Genes: ISC1

1239. ceramide transport (reversible) (r_1676_REV)
   ceramide-1 (C24) [er] -> ceramide-1 (C24) [Golgi apparatus]

1240. ceramide transport (r_1676)
   ceramide-1 (C24) [Golgi apparatus] -> ceramide-1 (C24) [er]

1241. ceramide-1 hydroxylase (24C) (No1) (r_0259No1)
   ceramide-1 (C24) [er] + H+ [er] + NADPH [er] + oxygen [er] + 3.08642e-07 prot_P38992 [cytosol] -> ceramide-2 (C24) [er] + H2O [er] + NADP(+) [er]
   Genes: SUR2

1242. ceramide transport (reversible) (r_1677_REV)
   ceramide-2 (C24) [er] -> ceramide-2 (C24) [Golgi apparatus]

1243. ceramide transport (r_1677)
   ceramide-2 (C24) [Golgi apparatus] -> ceramide-2 (C24) [er]

1244. ceramide-3 synthase (24C) (No1) (r_0267No1)
   ceramide-2 (C24) [er] + H+ [er] + NADPH [er] + oxygen [er] + 3.08642e-07 prot_Q03529 [cytosol] -> ceramide-3 (C24) [er] + H2O [er] + NADP(+) [er]
   Genes: SCS7

1245. ceramide-3 (Phytosphingosine:n-C24:0OH) transport (r_1123)
   ceramide-3 (C24) [er] -> ceramide-3 (C24) [Golgi apparatus]

1246. ceramide-3 (C24) [Golgi] SLIME rxn (r_4072)
   ceramide-3 (C24) [Golgi apparatus] -> 0.684141 ceramide backbone [Golgi apparatus] + 0.284483 C18:0 chain [cytosol] + 0.368644 C24:0 chain [cytosol]

1247. ceramide transport (r_4051)
   ceramide backbone [Golgi apparatus] -> ceramide backbone [cytosol]

1248. ceramide-3 (Phytosphingosine:n-C24:0OH) transport (reversible) (r_1123_REV)
   ceramide-3 (C24) [Golgi apparatus] -> ceramide-3 (C24) [er]

1249. ceramide-4 synthase (24C) (No1) (r_0269No1)
   ceramide-3 (C24) [er] + H+ [er] + NADPH [er] + oxygen [er] + 3.08642e-07 prot_Q03529 [cytosol] -> ceramide-4 (C24) [er] + H2O [er] + NADP(+) [er]
   Genes: SCS7

1250. ceramide transport (reversible) (r_1678_REV)
   ceramide-4 (C24) [er] -> ceramide-4 (C24) [Golgi apparatus]

1251. ceramide transport (r_1678)
   ceramide-4 (C24) [Golgi apparatus] -> ceramide-4 (C24) [er]

1252. ceramide-4 (C24) [Golgi] SLIME rxn (r_4074)
   ceramide-4 (C24) [Golgi apparatus] -> 0.70014 ceramide backbone [Golgi apparatus] + 0.284483 C18:0 chain [cytosol] + 0.368644 C24:0 chain [cytosol]

1253. IPC synthase (PI (1-16:0, 2-16:1) ceramide-4 (C24)) (No1) (r_3492No1)
   ceramide-4 (C24) [Golgi apparatus] + 1-phosphatidyl-1D-myo-inositol (1-16:0, 2-16:1) [gm] + 2.81436e-07 prot_Q06346 [cytosol] + 2.81436e-07 prot_P36107 [cytosol] -> inositol-P-ceramide D (C24) [Golgi apparatus] + diglyceride (1-16:0, 2-16:1) [gm]
   Genes: KEI1 and AUR1

1254. inositol-P-ceramide D (C24) [Golgi] SLIME rxn (r_1457)
   inositol-P-ceramide D (C24) [Golgi apparatus] -> 0.942262 inositol-P-ceramide backbone [Golgi apparatus] + 0.284483 C18:0 chain [cytosol] + 0.368644 C24:0 chain [cytosol]

1255. inositol-P-ceramide transport (r_4053)
   inositol-P-ceramide backbone [Golgi apparatus] -> inositol-P-ceramide backbone [cytosol]

1256. IPC transport (r_1855)
   inositol-P-ceramide D (C24) [Golgi apparatus] -> inositol-P-ceramide D (C24) [er]

1257. IPC transport (reversible) (r_1855_REV)
   inositol-P-ceramide D (C24) [er] -> inositol-P-ceramide D (C24) [Golgi apparatus]

1258. IPS phospholipase C (No1) (r_0654No1)
   H2O [er] + inositol-P-ceramide D (C24) [er] + 1.32275e-05 prot_P40015 [cytosol] -> 1D-myo-inositol 1-phosphate [er] + ceramide-4 (C24) [er]
   Genes: ISC1

1259. 1D-myo-inositol 1-phosphate transport (r_1562)
   1D-myo-inositol 1-phosphate [er] -> 1D-myo-inositol 1-phosphate [cytosol]

1260. 1D-myo-inositol 1-phosphate transport (reversible) (r_1562_REV)
   1D-myo-inositol 1-phosphate [cytosol] -> 1D-myo-inositol 1-phosphate [er]

1261. IPC synthase (PI (1-16:1, 2-16:1) ceramide-4 (C24)) (No1) (r_3493No1)
   ceramide-4 (C24) [Golgi apparatus] + 1-phosphatidyl-1D-myo-inositol (1-16:1, 2-16:1) [gm] + 2.81436e-07 prot_Q06346 [cytosol] + 2.81436e-07 prot_P36107 [cytosol] -> inositol-P-ceramide D (C24) [Golgi apparatus] + diglyceride (1-16:1, 2-16:1) [gm]
   Genes: KEI1 and AUR1

1262. IPC synthase (PI (1-18:0, 2-16:1) ceramide-4 (C24)) (No1) (r_3494No1)
   ceramide-4 (C24) [Golgi apparatus] + 1-phosphatidyl-1D-myo-inositol (1-18:0, 2-16:1) [gm] + 2.81436e-07 prot_Q06346 [cytosol] + 2.81436e-07 prot_P36107 [cytosol] -> inositol-P-ceramide D (C24) [Golgi apparatus] + diglyceride (1-18:0, 2-16:1) [gm]
   Genes: KEI1 and AUR1

1263. IPC synthase (PI (1-18:1, 2-16:1) ceramide-4 (C24)) (No1) (r_3495No1)
   ceramide-4 (C24) [Golgi apparatus] + 1-phosphatidyl-1D-myo-inositol (1-18:1, 2-16:1) [gm] + 2.81436e-07 prot_Q06346 [cytosol] + 2.81436e-07 prot_P36107 [cytosol] -> inositol-P-ceramide D (C24) [Golgi apparatus] + diglyceride (1-18:1, 2-16:1) [gm]
   Genes: KEI1 and AUR1

1264. IPC synthase (PI (1-16:0, 2-18:1) ceramide-4 (C24)) (No1) (r_3496No1)
   ceramide-4 (C24) [Golgi apparatus] + 1-phosphatidyl-1D-myo-inositol (1-16:0, 2-18:1) [gm] + 2.81436e-07 prot_Q06346 [cytosol] + 2.81436e-07 prot_P36107 [cytosol] -> inositol-P-ceramide D (C24) [Golgi apparatus] + diglyceride (1-16:0, 2-18:1) [gm]
   Genes: KEI1 and AUR1

1265. IPC synthase (PI (1-16:1, 2-18:1) ceramide-4 (C24)) (No1) (r_3497No1)
   ceramide-4 (C24) [Golgi apparatus] + 1-phosphatidyl-1D-myo-inositol (1-16:1, 2-18:1) [gm] + 2.81436e-07 prot_Q06346 [cytosol] + 2.81436e-07 prot_P36107 [cytosol] -> inositol-P-ceramide D (C24) [Golgi apparatus] + diglyceride (1-16:1, 2-18:1) [gm]
   Genes: KEI1 and AUR1

1266. IPC synthase (PI (1-18:0, 2-18:1) ceramide-4 (C24)) (No1) (r_3498No1)
   ceramide-4 (C24) [Golgi apparatus] + 1-phosphatidyl-1D-myo-inositol (1-18:0, 2-18:1) [gm] + 2.81436e-07 prot_Q06346 [cytosol] + 2.81436e-07 prot_P36107 [cytosol] -> inositol-P-ceramide D (C24) [Golgi apparatus] + diglyceride (1-18:0, 2-18:1) [gm]
   Genes: KEI1 and AUR1

1267. IPC synthase (PI (1-18:1, 2-18:1) ceramide-4 (C24)) (No1) (r_3499No1)
   ceramide-4 (C24) [Golgi apparatus] + 1-phosphatidyl-1D-myo-inositol (1-18:1, 2-18:1) [gm] + 2.81436e-07 prot_Q06346 [cytosol] + 2.81436e-07 prot_P36107 [cytosol] -> inositol-P-ceramide D (C24) [Golgi apparatus] + diglyceride (1-18:1, 2-18:1) [gm]
   Genes: KEI1 and AUR1

1268. IPC synthase (PI (1-16:0, 2-16:1) ceramide-3 (C24)) (No1) (r_3476No1)
   ceramide-3 (C24) [Golgi apparatus] + 1-phosphatidyl-1D-myo-inositol (1-16:0, 2-16:1) [gm] + 2.81436e-07 prot_Q06346 [cytosol] + 2.81436e-07 prot_P36107 [cytosol] -> inositol-P-ceramide C (C24) [Golgi apparatus] + diglyceride (1-16:0, 2-16:1) [gm]
   Genes: KEI1 and AUR1

1269. inositol-P-ceramide C (C24) [Golgi] SLIME rxn (r_1451)
   inositol-P-ceramide C (C24) [Golgi apparatus] -> 0.926263 inositol-P-ceramide backbone [Golgi apparatus] + 0.284483 C18:0 chain [cytosol] + 0.368644 C24:0 chain [cytosol]

1270. IPC transport (r_1854)
   inositol-P-ceramide C (C24) [Golgi apparatus] -> inositol-P-ceramide C (C24) [er]

1271. IPC transport (reversible) (r_1854_REV)
   inositol-P-ceramide C (C24) [er] -> inositol-P-ceramide C (C24) [Golgi apparatus]

1272. IPS phospholipase C (No1) (r_0652No1)
   H2O [er] + inositol-P-ceramide C (C24) [er] + 1.32275e-05 prot_P40015 [cytosol] -> 1D-myo-inositol 1-phosphate [er] + ceramide-3 (C24) [er]
   Genes: ISC1

1273. IPC synthase (PI (1-16:1, 2-16:1) ceramide-3 (C24)) (No1) (r_3477No1)
   ceramide-3 (C24) [Golgi apparatus] + 1-phosphatidyl-1D-myo-inositol (1-16:1, 2-16:1) [gm] + 2.81436e-07 prot_Q06346 [cytosol] + 2.81436e-07 prot_P36107 [cytosol] -> inositol-P-ceramide C (C24) [Golgi apparatus] + diglyceride (1-16:1, 2-16:1) [gm]
   Genes: KEI1 and AUR1

1274. IPC synthase (PI (1-18:0, 2-16:1) ceramide-3 (C24)) (No1) (r_3478No1)
   ceramide-3 (C24) [Golgi apparatus] + 1-phosphatidyl-1D-myo-inositol (1-18:0, 2-16:1) [gm] + 2.81436e-07 prot_Q06346 [cytosol] + 2.81436e-07 prot_P36107 [cytosol] -> inositol-P-ceramide C (C24) [Golgi apparatus] + diglyceride (1-18:0, 2-16:1) [gm]
   Genes: KEI1 and AUR1

1275. IPC synthase (PI (1-18:1, 2-16:1) ceramide-3 (C24)) (No1) (r_3479No1)
   ceramide-3 (C24) [Golgi apparatus] + 1-phosphatidyl-1D-myo-inositol (1-18:1, 2-16:1) [gm] + 2.81436e-07 prot_Q06346 [cytosol] + 2.81436e-07 prot_P36107 [cytosol] -> inositol-P-ceramide C (C24) [Golgi apparatus] + diglyceride (1-18:1, 2-16:1) [gm]
   Genes: KEI1 and AUR1

1276. IPC synthase (PI (1-16:0, 2-18:1) ceramide-3 (C24)) (No1) (r_3480No1)
   ceramide-3 (C24) [Golgi apparatus] + 1-phosphatidyl-1D-myo-inositol (1-16:0, 2-18:1) [gm] + 2.81436e-07 prot_Q06346 [cytosol] + 2.81436e-07 prot_P36107 [cytosol] -> inositol-P-ceramide C (C24) [Golgi apparatus] + diglyceride (1-16:0, 2-18:1) [gm]
   Genes: KEI1 and AUR1

1277. IPC synthase (PI (1-16:1, 2-18:1) ceramide-3 (C24)) (No1) (r_3481No1)
   ceramide-3 (C24) [Golgi apparatus] + 1-phosphatidyl-1D-myo-inositol (1-16:1, 2-18:1) [gm] + 2.81436e-07 prot_Q06346 [cytosol] + 2.81436e-07 prot_P36107 [cytosol] -> inositol-P-ceramide C (C24) [Golgi apparatus] + diglyceride (1-16:1, 2-18:1) [gm]
   Genes: KEI1 and AUR1

1278. IPC synthase (PI (1-18:0, 2-18:1) ceramide-3 (C24)) (No1) (r_3482No1)
   ceramide-3 (C24) [Golgi apparatus] + 1-phosphatidyl-1D-myo-inositol (1-18:0, 2-18:1) [gm] + 2.81436e-07 prot_Q06346 [cytosol] + 2.81436e-07 prot_P36107 [cytosol] -> inositol-P-ceramide C (C24) [Golgi apparatus] + diglyceride (1-18:0, 2-18:1) [gm]
   Genes: KEI1 and AUR1

1279. IPC synthase (PI (1-18:1, 2-18:1) ceramide-3 (C24)) (No1) (r_3483No1)
   ceramide-3 (C24) [Golgi apparatus] + 1-phosphatidyl-1D-myo-inositol (1-18:1, 2-18:1) [gm] + 2.81436e-07 prot_Q06346 [cytosol] + 2.81436e-07 prot_P36107 [cytosol] -> inositol-P-ceramide C (C24) [Golgi apparatus] + diglyceride (1-18:1, 2-18:1) [gm]
   Genes: KEI1 and AUR1

1280. dihydroceramidase (No1) (r_0342No1)
   ceramide-2 (C24) [er] + 1.72533e-06 prot_Q02896 [cytosol] -> lignoceric acid [er] + phytosphingosine [er]
   Genes: YDC1

1281. lignoceric acid transport, ER membrane-ER (reversible) (r_3937_REV)
   lignoceric acid [er] -> lignoceric acid [erm]

1282. lignoceric acid transport, ER membrane-lipid particle (r_3683)
   lignoceric acid [erm] -> lignoceric acid [lp]

1283. lignoceric acid transport, ER membrane-lipid particle (reversible) (r_3683_REV)
   lignoceric acid [lp] -> lignoceric acid [erm]

1284. lignoceric acid transport, ER membrane-ER (r_3937)
   lignoceric acid [erm] -> lignoceric acid [er]

1285. dihydroceramidase (No1) (r_0340No1)
   lignoceric acid [er] + sphinganine [er] + 1.72533e-06 prot_Q02896 [cytosol] -> ceramide-1 (C24) [er]
   Genes: YDC1

1286. ceramide-1 hydroxylase (24C) (No1) (r_0260No1)
   ceramide-1 (C24) [er] + H+ [er] + NADPH [er] + oxygen [er] + 3.08642e-07 prot_Q03529 [cytosol] -> ceramide-2' (C24) [er] + H2O [er] + NADP(+) [er]
   Genes: SCS7

1287. ceramide-2' (sphinganine:n-C24:0OH) transport (r_1121)
   ceramide-2' (C24) [er] -> ceramide-2' (C24) [Golgi apparatus]

1288. ceramide-2' (C24) [Golgi] SLIME rxn (r_4070)
   ceramide-2' (C24) [Golgi apparatus] -> 0.668141 ceramide backbone [Golgi apparatus] + 0.284483 C18:0 chain [cytosol] + 0.368644 C24:0 chain [cytosol]

1289. ceramide-2' (sphinganine:n-C24:0OH) transport (reversible) (r_1121_REV)
   ceramide-2' (C24) [Golgi apparatus] -> ceramide-2' (C24) [er]

1290. IPC synthase (PI (1-16:0, 2-16:1) ceramide-2' (C24)) (No1) (r_3444No1)
   ceramide-2' (C24) [Golgi apparatus] + 1-phosphatidyl-1D-myo-inositol (1-16:0, 2-16:1) [gm] + 2.81436e-07 prot_Q06346 [cytosol] + 2.81436e-07 prot_P36107 [cytosol] -> inositol-P-ceramide B' (C24) [Golgi apparatus] + diglyceride (1-16:0, 2-16:1) [gm]
   Genes: KEI1 and AUR1

1291. inositol-P-ceramide B' (C24) [Golgi] SLIME rxn (r_1449)
   inositol-P-ceramide B' (C24) [Golgi apparatus] -> 0.910264 inositol-P-ceramide backbone [Golgi apparatus] + 0.284483 C18:0 chain [cytosol] + 0.368644 C24:0 chain [cytosol]

1292. IPC transport (r_1853)
   inositol-P-ceramide B' (C24) [Golgi apparatus] -> inositol-P-ceramide B' (C24) [er]

1293. IPC transport (reversible) (r_1853_REV)
   inositol-P-ceramide B' (C24) [er] -> inositol-P-ceramide B' (C24) [Golgi apparatus]

1294. IPS phospholipase C (No1) (r_0648No1)
   H2O [er] + inositol-P-ceramide B' (C24) [er] + 1.32275e-05 prot_P40015 [cytosol] -> 1D-myo-inositol 1-phosphate [er] + ceramide-2' (C24) [er]
   Genes: ISC1

1295. IPC synthase (PI (1-16:1, 2-16:1) ceramide-2' (C24)) (No1) (r_3445No1)
   ceramide-2' (C24) [Golgi apparatus] + 1-phosphatidyl-1D-myo-inositol (1-16:1, 2-16:1) [gm] + 2.81436e-07 prot_Q06346 [cytosol] + 2.81436e-07 prot_P36107 [cytosol] -> inositol-P-ceramide B' (C24) [Golgi apparatus] + diglyceride (1-16:1, 2-16:1) [gm]
   Genes: KEI1 and AUR1

1296. IPC synthase (PI (1-18:0, 2-16:1) ceramide-2' (C24)) (No1) (r_3446No1)
   ceramide-2' (C24) [Golgi apparatus] + 1-phosphatidyl-1D-myo-inositol (1-18:0, 2-16:1) [gm] + 2.81436e-07 prot_Q06346 [cytosol] + 2.81436e-07 prot_P36107 [cytosol] -> inositol-P-ceramide B' (C24) [Golgi apparatus] + diglyceride (1-18:0, 2-16:1) [gm]
   Genes: KEI1 and AUR1

1297. IPC synthase (PI (1-18:1, 2-16:1) ceramide-2' (C24)) (No1) (r_3447No1)
   ceramide-2' (C24) [Golgi apparatus] + 1-phosphatidyl-1D-myo-inositol (1-18:1, 2-16:1) [gm] + 2.81436e-07 prot_Q06346 [cytosol] + 2.81436e-07 prot_P36107 [cytosol] -> inositol-P-ceramide B' (C24) [Golgi apparatus] + diglyceride (1-18:1, 2-16:1) [gm]
   Genes: KEI1 and AUR1

1298. IPC synthase (PI (1-16:0, 2-18:1) ceramide-2' (C24)) (No1) (r_3448No1)
   ceramide-2' (C24) [Golgi apparatus] + 1-phosphatidyl-1D-myo-inositol (1-16:0, 2-18:1) [gm] + 2.81436e-07 prot_Q06346 [cytosol] + 2.81436e-07 prot_P36107 [cytosol] -> inositol-P-ceramide B' (C24) [Golgi apparatus] + diglyceride (1-16:0, 2-18:1) [gm]
   Genes: KEI1 and AUR1

1299. IPC synthase (PI (1-16:1, 2-18:1) ceramide-2' (C24)) (No1) (r_3449No1)
   ceramide-2' (C24) [Golgi apparatus] + 1-phosphatidyl-1D-myo-inositol (1-16:1, 2-18:1) [gm] + 2.81436e-07 prot_Q06346 [cytosol] + 2.81436e-07 prot_P36107 [cytosol] -> inositol-P-ceramide B' (C24) [Golgi apparatus] + diglyceride (1-16:1, 2-18:1) [gm]
   Genes: KEI1 and AUR1

1300. IPC synthase (PI (1-18:0, 2-18:1) ceramide-2' (C24)) (No1) (r_3450No1)
   ceramide-2' (C24) [Golgi apparatus] + 1-phosphatidyl-1D-myo-inositol (1-18:0, 2-18:1) [gm] + 2.81436e-07 prot_Q06346 [cytosol] + 2.81436e-07 prot_P36107 [cytosol] -> inositol-P-ceramide B' (C24) [Golgi apparatus] + diglyceride (1-18:0, 2-18:1) [gm]
   Genes: KEI1 and AUR1

1301. IPC synthase (PI (1-18:1, 2-18:1) ceramide-2' (C24)) (No1) (r_3451No1)
   ceramide-2' (C24) [Golgi apparatus] + 1-phosphatidyl-1D-myo-inositol (1-18:1, 2-18:1) [gm] + 2.81436e-07 prot_Q06346 [cytosol] + 2.81436e-07 prot_P36107 [cytosol] -> inositol-P-ceramide B' (C24) [Golgi apparatus] + diglyceride (1-18:1, 2-18:1) [gm]
   Genes: KEI1 and AUR1

1302. dihydroceramidase (reversible) (No1) (r_0340_REVNo1)
   ceramide-1 (C24) [er] + 1.72533e-06 prot_Q02896 [cytosol] -> lignoceric acid [er] + sphinganine [er]
   Genes: YDC1

1303. phytoceramidase (No1) (r_0919No1)
   lignoceric acid [er] + phytosphingosine [er] + 1.72533e-06 prot_P38298 [cytosol] -> ceramide-2 (C24) [er]
   Genes: YPC1

1304. sphinganine [endoplasmic reticulum] SLIME rxn (r_4078)
   sphinganine [er] -> 0.302521 long-chain base backbone [er] + 0.284483 C18:0 chain [cytosol]

1305. long-chain base transport (r_4055)
   long-chain base backbone [er] -> long-chain base backbone [cytosol]

1306. dihydroceramidase (No1) (r_0341No1)
   cerotic acid [er] + sphinganine [er] + 1.72533e-06 prot_Q02896 [cytosol] -> ceramide-1 (C26) [er]
   Genes: YDC1

1307. ceramide transport (reversible) (r_1679_REV)
   ceramide-1 (C26) [er] -> ceramide-1 (C26) [Golgi apparatus]

1308. ceramide transport (r_1679)
   ceramide-1 (C26) [Golgi apparatus] -> ceramide-1 (C26) [er]

1309. ceramide-1 hydroxylase (26C) (No1) (r_0261No1)
   ceramide-1 (C26) [er] + H+ [er] + NADPH [er] + oxygen [er] + 3.08642e-07 prot_P38992 [cytosol] -> ceramide-2 (C26) [er] + H2O [er] + NADP(+) [er]
   Genes: SUR2

1310. ceramide transport (reversible) (r_1680_REV)
   ceramide-2 (C26) [er] -> ceramide-2 (C26) [Golgi apparatus]

1311. ceramide transport (r_1680)
   ceramide-2 (C26) [Golgi apparatus] -> ceramide-2 (C26) [er]

1312. ceramide-3 synthase (26C) (No1) (r_0268No1)
   ceramide-2 (C26) [er] + H+ [er] + NADPH [er] + oxygen [er] + 3.08642e-07 prot_Q03529 [cytosol] -> ceramide-3 (C26) [er] + H2O [er] + NADP(+) [er]
   Genes: SCS7

1313. ceramide-3 (Phytosphingosine:n-C26:0OH) transport (r_1124)
   ceramide-3 (C26) [er] -> ceramide-3 (C26) [Golgi apparatus]

1314. ceramide-3 (C26) [Golgi] SLIME rxn (r_4073)
   ceramide-3 (C26) [Golgi apparatus] -> 0.712194 ceramide backbone [Golgi apparatus] + 0.284483 C18:0 chain [cytosol] + 0.396698 C26:0 chain [cytosol]

1315. ceramide-3 (Phytosphingosine:n-C26:0OH) transport (reversible) (r_1124_REV)
   ceramide-3 (C26) [Golgi apparatus] -> ceramide-3 (C26) [er]

1316. ceramide-4 synthase (26C) (No1) (r_0270No1)
   ceramide-3 (C26) [er] + H+ [er] + NADPH [er] + oxygen [er] + 3.08642e-07 prot_Q03529 [cytosol] -> ceramide-4 (C26) [er] + H2O [er] + NADP(+) [er]
   Genes: SCS7

1317. ceramide transport (reversible) (r_1681_REV)
   ceramide-4 (C26) [er] -> ceramide-4 (C26) [Golgi apparatus]

1318. ceramide transport (r_1681)
   ceramide-4 (C26) [Golgi apparatus] -> ceramide-4 (C26) [er]

1319. ceramide-4 (C26) [Golgi] SLIME rxn (r_4075)
   ceramide-4 (C26) [Golgi apparatus] -> 0.728194 ceramide backbone [Golgi apparatus] + 0.284483 C18:0 chain [cytosol] + 0.396698 C26:0 chain [cytosol]

1320. IPC synthase (PI (1-16:0, 2-16:1) ceramide-4 (C26)) (No1) (r_3500No1)
   ceramide-4 (C26) [Golgi apparatus] + 1-phosphatidyl-1D-myo-inositol (1-16:0, 2-16:1) [gm] + 2.81436e-07 prot_Q06346 [cytosol] + 2.81436e-07 prot_P36107 [cytosol] -> inositol-P-ceramide D (C26) [Golgi apparatus] + diglyceride (1-16:0, 2-16:1) [gm]
   Genes: KEI1 and AUR1

1321. inositol-P-ceramide D (C26) [Golgi] SLIME rxn (r_1458)
   inositol-P-ceramide D (C26) [Golgi apparatus] -> 0.970316 inositol-P-ceramide backbone [Golgi apparatus] + 0.284483 C18:0 chain [cytosol] + 0.396698 C26:0 chain [cytosol]

1322. IPC transport (r_1860)
   inositol-P-ceramide D (C26) [Golgi apparatus] -> inositol-P-ceramide D (C26) [er]

1323. IPC transport (reversible) (r_1860_REV)
   inositol-P-ceramide D (C26) [er] -> inositol-P-ceramide D (C26) [Golgi apparatus]

1324. IPS phospholipase C (No1) (r_0655No1)
   H2O [er] + inositol-P-ceramide D (C26) [er] + 1.32275e-05 prot_P40015 [cytosol] -> 1D-myo-inositol 1-phosphate [er] + ceramide-4 (C26) [er]
   Genes: ISC1

1325. IPC synthase (PI (1-16:1, 2-16:1) ceramide-4 (C26)) (No1) (r_3501No1)
   ceramide-4 (C26) [Golgi apparatus] + 1-phosphatidyl-1D-myo-inositol (1-16:1, 2-16:1) [gm] + 2.81436e-07 prot_Q06346 [cytosol] + 2.81436e-07 prot_P36107 [cytosol] -> inositol-P-ceramide D (C26) [Golgi apparatus] + diglyceride (1-16:1, 2-16:1) [gm]
   Genes: KEI1 and AUR1

1326. IPC synthase (PI (1-18:0, 2-16:1) ceramide-4 (C26)) (No1) (r_3502No1)
   ceramide-4 (C26) [Golgi apparatus] + 1-phosphatidyl-1D-myo-inositol (1-18:0, 2-16:1) [gm] + 2.81436e-07 prot_Q06346 [cytosol] + 2.81436e-07 prot_P36107 [cytosol] -> inositol-P-ceramide D (C26) [Golgi apparatus] + diglyceride (1-18:0, 2-16:1) [gm]
   Genes: KEI1 and AUR1

1327. IPC synthase (PI (1-18:1, 2-16:1) ceramide-4 (C26)) (No1) (r_3503No1)
   ceramide-4 (C26) [Golgi apparatus] + 1-phosphatidyl-1D-myo-inositol (1-18:1, 2-16:1) [gm] + 2.81436e-07 prot_Q06346 [cytosol] + 2.81436e-07 prot_P36107 [cytosol] -> inositol-P-ceramide D (C26) [Golgi apparatus] + diglyceride (1-18:1, 2-16:1) [gm]
   Genes: KEI1 and AUR1

1328. IPC synthase (PI (1-16:0, 2-18:1) ceramide-4 (C26)) (No1) (r_3504No1)
   ceramide-4 (C26) [Golgi apparatus] + 1-phosphatidyl-1D-myo-inositol (1-16:0, 2-18:1) [gm] + 2.81436e-07 prot_Q06346 [cytosol] + 2.81436e-07 prot_P36107 [cytosol] -> inositol-P-ceramide D (C26) [Golgi apparatus] + diglyceride (1-16:0, 2-18:1) [gm]
   Genes: KEI1 and AUR1